One subsystem of Path2Models BMID000000142060, a genome-scale metabolic model of Streptococcus pyogenes Alab49: 13 reactions and 13 genes.
The model assigns no subsystems; reactions are grouped by the KEGG pathway of their KEGG reaction, so a group may be only a fragment of its pathway. Arrows are two-way because the pipeline did not curate directions.

- H(+) + CoA + (3S)-3-hydroxy-3-methylglutaryl-CoA(5-) <-> acetoacetyl-CoA(4-) + H2O + acetyl-CoA(4-) in the intracellular. acetyl-CoA:acetoacetyl-CoA C-acetyltransferase (thioester-hydrolysing, carboxymethyl-forming) (EC 2.3.3.10, 4.1.3.5), encoded by SPYALAB49_000713.
- CoA + acetoacetyl-CoA(4-) <-> 2 acetyl-CoA(4-) in the intracellular. Acetyl-CoA:acetyl-CoA C-acetyltransferase (EC 2.3.1.16, 2.3.1.9), encoded by SPYALAB49_000157 or SPYALAB49_000473 or SPYALAB49_001385.
- H(+) + 4-CDP-2-C-methyl-D-erythritol 2-phosphate + ADP <-> 4-CDP-2-C-methyl-D-erythritol(2-) + ATP in the intracellular. ATP:4-(Cytidine 5'-diphospho)-2-C-methyl-D-erythritol 2-phosphotransferase (EC 2.7.1.148), encoded by SPYALAB49_000116 or SPYALAB49_000117.
- 2 H(+) + 2 NADH(2-) + (3S)-3-hydroxy-3-methylglutaryl-CoA(5-) <-> CoA + (R)-mevalonate + 2 NAD(+) in the intracellular. (R)-Mevalonate:NAD+ oxidoreductase (CoA-acetylating) (EC 1.1.1.88), encoded by SPYALAB49_000712.
- H(+) + (R)-5-phosphonatomevalonate(3-) + ADP <-> ATP + (R)-mevalonate in the intracellular. ATP:(R)-mevalonate 5-phosphotransferase (EC 2.7.1.36), encoded by SPYALAB49_000708.
- 2 H(+) + (3S)-3-hydroxy-3-methylglutaryl-CoA(5-) + 2 NADPH <-> CoA + (R)-mevalonate + 2 NADP(+) in the intracellular. (R)-Mevalonate:NADP+ oxidoreductase (CoA acylating) (EC 1.1.1.34), encoded by SPYALAB49_000712.
- Dimethylallyl diphosphate <-> Isopentenyl diphosphate in the intracellular. Isopentenyl-diphosphate delta3-delta2-isomerase (EC 5.3.3.2), encoded by SPYALAB49_000711.
- H(+) + CO(2) + ADP + Isopentenyl diphosphate + phosphate <-> ATP + (R)-Mevalonate-5-diphosphate in the intracellular. ATP:(R)-5-diphosphomevalonate carboxy-lyase (adding ATP; isopentenyl-diphosphate-forming) (EC 4.1.1.33), encoded by SPYALAB49_000709.
- (R)-Mevalonate-5-diphosphate + ADP <-> H(+) + ATP + (R)-5-phosphonatomevalonate(3-) in the intracellular. ATP:(R)-5-phosphomevalonate phosphotransferase (EC 2.7.4.2), encoded by SPYALAB49_000710.
- Dimethylallyl diphosphate + Isopentenyl diphosphate <-> Geranyl diphosphate + diphosphate(3-) in the intracellular. GPPSYN-RXN (EC 2.5.1.1, 2.5.1.10, 2.5.1.29), encoded by SPYALAB49_001213.
- Geranyl diphosphate + Isopentenyl diphosphate <-> diphosphate(3-) + Farnesyl diphosphate in the intracellular. Geranyl-diphosphate:isopentenyl-diphosphate geranyltrans-transferase (EC 2.5.1.1, 2.5.1.10, 2.5.1.29), encoded by SPYALAB49_001213.
- Farnesyl diphosphate + 8 Isopentenyl diphosphate <-> 8 diphosphate(3-) + Undecaprenyl diphosphate in the intracellular. (2E,6E)-farnesyl-diphosphate:isopentenyl-diphosphate cistransferase (adding 8 isopentenyl units) (EC 2.5.1.31), encoded by SPYALAB49_001663.
- Farnesyl diphosphate + Isopentenyl diphosphate <-> diphosphate(3-) + Geranylgeranyl diphosphate in the intracellular. trans,trans-Farnesyl-diphosphate:isopentenyl-diphosphate farnesyltranstransferase (EC 2.5.1.29), encoded by SPYALAB49_001213.

Genes: SPYALAB49_000157, SPYALAB49_000473, SPYALAB49_001385, SPYALAB49_000713, SPYALAB49_000116, SPYALAB49_000117, SPYALAB49_000708, SPYALAB49_000712, SPYALAB49_000711, SPYALAB49_000709, SPYALAB49_000710, SPYALAB49_001213, SPYALAB49_001663

Subsystem: Terpenoid backbone biosynthesis